One subsystem of SRR9274945.asm1 (Gibbons-Lab/2021_microbiome_course_data), a genome-scale metabolic model of an organism or community that the file does not name: 13 reactions and 15 genes.
The model file names no subsystems; reactions are grouped by the subsystem or pathway that their identifiers have in BiGG, VMH, KEGG or MetaCyc, so a group may be only a fragment of its pathway.

1. 4-hydroxy-L-threonine aldolase
   4-Hydroxy-L-threonine <=> Glycolaldehyde + Glycine  (cytosol)

2. Glycine hydroxymethyltransferase, reversible, EC 2.1.2.1
   L-Serine + 5,6,7,8-Tetrahydrofolate <=> Glycine + H2O + 5,10-Methylenetetrahydrofolate  (cytosol)
   Genes: k141_1_11 or k141_20_402
   Rhea 15481, 15482; KEGG R00945; MetaNetX MNXR100142

3. (S)-alpha-hydroxyglutarate dehydrogenase, EC 1.1.1.272, 1.1.1.399
   (S)-2-Hydroxyglutarate + NAD+ <=> 2-Oxoglutarate + H+ + NADH  (cytosol)
   Genes: k141_20_116
   MetaNetX MNXR95630

4. Glycerate kinase, EC 2.7.1.165, 2.7.1.31
   ATP + (R)-Glycerate => D-Glycerate 2-phosphate + ADP + H+  (cytosol)
   Genes: k141_21_41
   Rhea 27377, 27378; KEGG R08572; MetaNetX MNXR100329

5. Homoserine dehydrogenase  NADH   irreversible, EC 1.1.1.3
   L-Aspartate 4-semialdehyde + H+ + NADH => L-Homoserine + NAD+  (cytosol)
   Genes: k141_23_79
   Rhea 15757, 15758; KEGG R01773; MetaNetX MNXR100735

6. Phosphoglycerate dehydrogenase, EC 1.1.1.95
   3-Phospho-D-glycerate + NAD+ => 3-Phosphohydroxypyruvate + H+ + NADH  (cytosol)
   Genes: k141_16_363 or k141_20_116 or k141_20_327
   Rhea 12641, 12642; KEGG R01513; MetaNetX MNXR102527

7. Phosphoserine transaminase, EC 2.6.1.52
   3-Phosphohydroxypyruvate + L-Glutamate => 2-Oxoglutarate + O-Phospho-L-serine  (cytosol)
   Genes: k141_16_287
   Rhea 14329, 14330; KEGG R04173; MetaNetX MNXR103225

8. Phosphoserine phosphatase (L-serine), EC 3.1.3.3
   H2O + O-Phospho-L-serine => Phosphate + L-Serine  (cytosol)
   Genes: k141_16_131 or k141_1_34 or (k141_10_51 and k141_16_131)
   Rhea 21208, 21209; KEGG R00582; MetaNetX MNXR103260

9. L-serine deaminase, EC 4.3.1.15, 4.3.1.17, 4.3.1.19
   L-Serine => Ammonium + Pyruvate  (cytosol)
   Genes: k141_16_5 or k141_6_52
   Rhea 19169, 19170; KEGG R00220, R00223; MetaNetX MNXR104339

10. Phospho-L-serine phosphatase (periplasmic), EC 3.1.3.3
   H2O + O-Phospho-L-serine => Phosphate + L-Serine  (periplasm)
   Genes: k141_8_26
   Rhea 21208, 21209; KEGG R00582; MetaNetX MNXR103260

11. Sarcosine oxidase, EC 1.5.3.1
   H2O + O2 + Sarcosine => Formaldehyde + Glycine + Hydrogen peroxide  (cytosol)
   Rhea 13313, 13314; KEGG R00610; MetaNetX MNXR104272

12. D-serine deaminase, EC 4.3.1.18
   D-Serine => Ammonium + Pyruvate  (cytosol)
   Genes: k141_16_5
   Rhea 13977, 13978; KEGG R00221; MetaNetX MNXR104338

13. L-threonine dehydrogenase, EC 1.1.1.103
   NAD+ + L-Threonine => L-2-Amino-3-oxobutanoate + H+ + NADH  (cytosol)
   Genes: k141_16_277
   Rhea 13161, 13162; KEGG R01465; MetaNetX MNXR103402

Genes: k141_20_116, k141_1_11, k141_20_402, k141_21_41, k141_23_79, k141_16_363, k141_20_327, k141_16_287, k141_16_131, k141_1_34, k141_10_51, k141_8_26, k141_16_5, k141_6_52, k141_16_277

Subsystem: Glycine and Serine Metabolism